Alternate Carbon Metabolism in Levilactobacillus brevis
Subsystem of Lactobacillus brevis subsp gravesensis ATCC 27305 (princebaban11-AxcGod/Cognibiota_Insilico), a genome-scale metabolic model of Levilactobacillus brevis. It holds 45 reactions and 60 genes.
The model file names no subsystems; reactions are grouped by the subsystem or pathway that their identifiers have in BiGG, VMH, KEGG or MetaCyc, so a group may be only a fragment of its pathway.

reaction | equation | compartment | EC | gene rule | PMID
Adenosine hydrolase | Adenosine + Water → Adenine + D-ribose | cytosol | 3.2.2.1, 3.2.2.7, 3.2.2.8 | 525310.3.peg.1250 or 525310.3.peg.392 or 525310.3.peg.687 or 525310.3.peg.829 | -
Ribokinase | ATP-energy + D-ribose → ADP + Proton + Alpha-D-ribose 5-phosphate | cytosol | 2.7.1.15 | 525310.3.peg.2788 | -
Phosphopentomutase | Alpha-D-ribose 1-phosphate ⇌ Alpha-D-ribose 5-phosphate | cytosol | 5.4.2, 5.4.2.2, 5.4.2.7 | 525310.3.peg.1656 or 525310.3.peg.1848 or 525310.3.peg.825 | -
L-arabinose isomerase | L-arabinose ⇌ L-Ribulose | cytosol | 5.3.1.4, 5.3.1.5 | 525310.3.peg.1423 | -
L-ribulokinase (L-ribulose) | ATP-energy + L-Ribulose → ADP + Proton + L-Ribulose 5-phosphate | cytosol | 2.7.1.16 | 525310.3.peg.329 | -
L-ribulose-phosphate 4-epimerase | L-Ribulose 5-phosphate ⇌ D-xylulose 5-phosphate(2-) | cytosol | 5.1.3.4 | 525310.3.peg.330 | -
A-galactosidase (melibiose) | Water + Melibiose → D-Galactose + D-glucose | cytosol | 3.2.1.22 | 525310.3.peg.276 or (525310.3.peg.510 and 525310.3.peg.514) | -
Xylose isomerase | D-glucose ⇌ D-Fructose | cytosol | 5.3.1.5 | 525310.3.peg.269 | -
Hexokinase (D-Fructose:ATP) | ATP-energy + D-Fructose → ADP + D-Fructose 6-phosphate + Proton | cytosol | 2.7.1.1, 2.7.1.4 | - | -
Mannose-6-Phosphate Isomerase | D-Mannose 6-phosphate ⇌ D-Fructose 6-phosphate | cytosol | 5.3.1.8 | 525310.3.peg.246 | -
B-galactosidase | Water + Lactose → D-Galactose + D-glucose | cytosol | 3.2.1.108, 3.2.1.23 | 525310.3.peg.1325 or 525310.3.peg.465 or (525310.3.peg.899 and 525310.3.peg.900) | -
Xylose isomerase | Aldehydo-D-xylose ⇌ D-xylulose | cytosol | 5.3.1.5 | 525310.3.peg.269 | -
Xylulokinase | ATP-energy + D-xylulose → ADP + Proton + D-xylulose 5-phosphate(2-) | cytosol | 2.7.1.17 | 525310.3.peg.2845 | -
Sucrose hydrolyzing enzyme | Water + Sucrose → D-Fructose + D-glucose | cytosol | 2.4.1.10, 2.4.1.4, 2.4.1.9 | 525310.3.peg.418 or 525310.3.peg.619 or 525310.3.peg.897 | -
Arabinose-5-phosphate isomerase | D-ribulose 5-phosphate(2-) ⇌ D-Arabinose 5-phosphate | cytosol | 5.3.1.13 | 525310.3.peg.1572 | -
Alcohol dehydrogenase (glycerol) | D-Glyceraldehyde + Proton + Nicotinamide adenine dinucleotide - reduced ⇌ Glycerol + Nicotinamide adenine dinucleotide | cytosol | 1.1.1.21, 1.1.1.72 | 525310.3.peg.1365 or 525310.3.peg.1946 or 525310.3.peg.2395 or 525310.3.peg.2516 or 525310.3.peg.640 or 525310.3.peg.684 | -
Glycerol dehydrogenase | Glycerol + Nicotinamide adenine dinucleotide → Glycerone + Proton + Nicotinamide adenine dinucleotide - reduced | cytosol | 1.1.1.6 | 525310.3.peg.1625 or 525310.3.peg.451 or 525310.3.peg.676 | -
Glycerol Kinase | ATP-energy + Glycerol → ADP + Glycerol 3-phosphate + Proton | cytosol | 2.7.1.30 | 525310.3.peg.2212 or 525310.3.peg.428 | -
Glycerol-3-phosphate dehydrogenase (NADP) | Glycerol 3-phosphate + Nicotinamide adenine dinucleotide phosphate → Dihydroxyacetone phosphate + Proton + Nicotinamide adenine dinucleotide phosphate - reduced | cytosol | 1.1.1.94 | 525310.3.peg.2525 | -
Tagatose-bisphosphate aldolase | D-Tagatose 1,6-biphosphate ⇌ Dihydroxyacetone phosphate + Glyceraldehyde 3-phosphate | cytosol | 4.1.2.40 | 525310.3.peg.1784 | -
Phosphate acetyltransferase | Hydrogenphosphate + Propionyl-CoA → Coenzyme A + Propanoyl phosphate | cytosol | 2.3.1.222, 2.3.1.8 | 525310.3.peg.2500 | -
Propionate kinase | ADP + Propanoyl phosphate ⇌ ATP-energy + Propionate | cytosol | 2.7.2.15 | 525310.3.peg.1404 or 525310.3.peg.2101 | -
Gluconokinase | ATP-energy + D-gluconate → 6-Phospho-D-gluconate + ADP + Proton | cytosol | 2.7.1.12 | 525310.3.peg.1398 or 525310.3.peg.1869 | -
Deoxyribokinase | ATP-energy + 2-deoxy-D-ribose → 2-deoxy-D-ribose 5-phosphate(2-) + ADP + Proton | cytosol | 2.7.1.15 | 525310.3.peg.2788 | -
2-dehydro-3-deoxygluconokinase | 2-Dehydro-3-deoxy-D-gluconate + ATP-energy → 2-Dehydro-3-deoxy-D-gluconate 6-phosphate + ADP + Proton | cytosol | 2.7.1.178, 2.7.1.45 | 525310.3.peg.801 or 525310.3.peg.892 or 525310.3.peg.948 | -
UDPglucose 4-Epimerase | UDPglucose ⇌ UDP-D-galactose(2-) | cytosol | 5.1.3.2 | 525310.3.peg.2573 | -
UDPglucose-Hexose-1-Phosphate Uridylyltransferase | D-galactopyranose 1-phosphate + UDPglucose ⇌ D-Glucose 1-phosphate + UDP-D-galactose(2-) | cytosol | 2.7.7.12 | - | -
Phosphoglucomutase | D-Glucose 1-phosphate ⇌ D-Glucose 6-phosphate | cytosol | 5.4.2.2, 5.4.2.5, 5.4.2.8 | 525310.3.peg.1452 | -
N-Acetylglucosamine-6-Phosphate Deacetylase | N-acetyl-D-glucosamine 6-phosphate(2-) + Water → Acetate + D-Glucosamine 6-phosphate | cytosol | 3.5.1.25 | 525310.3.peg.2620 | -
Glucuronate isomerase (D-glucuronate) | D-glucuronate ⇌ D-Fructuronate | cytosol | 5.3.1.12 | 525310.3.peg.1395 or 525310.3.peg.1402 | -
Mannonate oxidoreductase | D-Mannonate + Nicotinamide adenine dinucleotide ⇌ D-Fructuronate + Proton + Nicotinamide adenine dinucleotide - reduced | cytosol | 1.1.1.57 | 525310.3.peg.1394 | -
Glucuronate isomerase (D-galacturonate) | D-Galacturonate ⇌ D-Tagaturonate | cytosol | 5.3.1.12 | 525310.3.peg.1395 or 525310.3.peg.1402 | -
3-hydroxyadipyl-CoA dehydrogenase (NADH) | (3S)-3-Hydroxyadipyl-CoA + Nicotinamide adenine dinucleotide → Proton + Nicotinamide adenine dinucleotide - reduced + 3-Oxo-Adipoyl CoA | cytosol | 1.1.1.157, 1.1.1.35 | 525310.3.peg.1113 | -
Lactaldehyde Dehydrogenase | Water + (S)-lactaldehyde + Nicotinamide adenine dinucleotide → 2 Proton + L-lactate + Nicotinamide adenine dinucleotide - reduced | cytosol | 1.2.1.22 | 525310.3.peg.1947 | -
D-mannonate hydrolyase | D-Mannonate → 2-Dehydro-3-deoxy-D-gluconate + Water | cytosol | 4.2.1.8 | 525310.3.peg.894 | -
Phosphoglycolate Phosphatase | 2-phosphonatoglycolate(3-) + Water → Glycolate + Hydrogenphosphate | cytosol | 3.1.3.18 | 525310.3.peg.379 | -
Glycolate oxidase | Glycolate + Ubiquinone-8 → Glyoxylate + Ubiquinol-8 | cytosol | - | 525310.3.peg.1970 | -
Glycolate oxidase | Glycolate + Menaquinone 8 → Glyoxylate + Menaquinol 8 | cytosol | - | 525310.3.peg.1970 | -
Glycolate oxidase | 2-Demethylmenaquinone 8 + Glycolate → 2-Demethylmenaquinol 8 + Glyoxylate | cytosol | - | 525310.3.peg.1970 | -
Maltodextrin glucosidase (maltoheptaose) | Water + Maltoheptaose → D-glucose + Maltohexaose | cytosol | 3.2.1.20 | 525310.3.peg.418 or 525310.3.peg.619 or 525310.3.peg.897 | -
Maltodextrin glucosidase (maltohexaose) | Water + Maltohexaose → D-glucose + Maltopentaose | cytosol | 3.2.1.20 | 525310.3.peg.418 or 525310.3.peg.619 or 525310.3.peg.897 | -
Maltodextrin glucosidase (maltopentaose) | Water + Maltopentaose → D-glucose + Maltotetraose | cytosol | 3.2.1.20, 3.2.1.74 | 525310.3.peg.418 or 525310.3.peg.619 or 525310.3.peg.897 | -
Maltodextrin glucosidase (maltotetraose) | Water + Maltotetraose → D-glucose + Maltotriose | cytosol | - | 525310.3.peg.418 or 525310.3.peg.619 or 525310.3.peg.897 | -
Maltodextrin Glucosidase (Maltotriose) | Water + Maltotriose → D-glucose + Maltose | cytosol | 3.2.1.20 | 525310.3.peg.418 or 525310.3.peg.619 or 525310.3.peg.897 | -
Maltose O-acetyltransferase | Acetyl-CoA + Maltose ⇌ Acetyl-maltose + Coenzyme A | cytosol | 2.3.1.79 | 525310.3.peg.1274 or 525310.3.peg.1424 or 525310.3.peg.1925 | -